Lipoic acid metabolism in Homo sapiens
Subsystem of model (SysBioChalmers/EnzymeConstrained_humanModels), a genome-scale metabolic model of Homo sapiens. It holds 6 reactions and 3 genes.

reaction | equation | compartment | EC | gene rule | PMID
HMR_6398 | ATP + lipoic acid => lipoyl-AMP + PPi | cytosol | 2.7.7.63 | LIPT1 | 10103005
HMR_6399 | apoA1 + lipoyl-AMP => [protein]-N6-(lipoyl)lysine + AMP | cytosol | 2.7.7.63 | LIPT1 | -
HMR_6400 | 2 H+ + octanoyl-[ACP] + 2 PAPS + 2 SAM => 2 5-deoxyadenosine + lipoyl-[ACP] + 2 methionine + 2 PAP | cytosol | 2.8.1.8, 2.3.1.181 | LIAS or LIPT2 | -
HMR_6401 | apoA1 + lipoyl-[ACP] => [ACP] + [protein]-N6-(lipoyl)lysine | cytosol | 2.3.1.181 | LIPT2 | -
HMR_6402 | apoA1 + octanoyl-[ACP] => [ACP] + [protein]-N6-(octanoyl)lysine | cytosol | 2.3.1.181 | LIPT2 | -
HMR_6403 | [protein]-N6-(octanoyl)lysine + 2 H+ + 2 PAPS + 2 SAM => [protein]-N6-(lipoyl)lysine + 2 5-deoxyadenosine + 2 methionine + 2 PAP | cytosol | 2.8.1.8 | LIAS | -